De Novo Triacylglycerol Biosynthesis TG(18:1(9Z)/18:1(9Z)/20:2(11Z,14Z)) (SMP0066380, PW067390)

Organism: Mus musculus
Category: Metabolic

Summary
A triglyceride (TG, triacylglycerol, TAG, or triacylglyceride) is an ester derived from glycerol and three fatty acids. Triglycerides are the main constituents of body fat in humans and other animals, as well as vegetable fat. They are also present in the blood to enable the bidirectional transference of adipose fat and blood glucose from the liver, and are a major component of human skin oils (Wikipedia). De novo biosynthesis of triglycerides is also known as the phosphatidic acid pathway, and it is mainly associated with the liver and adipose tissue. All membrane-localized enzymes are coloured dark green in the image. First, dihydroxyacetone phosphate (or glycerone phosphate) from glycolysis is used by the cytosolic enzyme glycerol-3-phosphate dehydrogenase [NAD(+)] to synthesize sn-glycerol 3-phosphate. Second, the mitochondrial outer membrane enzyme glycerol-3-phosphate acyltransferase esterifies an acyl-group to the sn-1 position of sn-glycerol 3-phosphate to form 1-acyl-sn-glycerol 3-phosphate (lysophosphatidic acid or LPA). The next three steps are localized to the endoplasmic reticulum membrane. The enzyme 1-acyl-sn-glycerol-3-phosphate acyltransferase converts LPA into phosphatidic acid (1,2-diacyl-sn-glycerol 3-phosphate) by esterifying an acyl-group to the sn-2 position of the glycerol backbone. Next, magnesium-dependent phosphatidate phosphatase catalyzes the conversion of phosphatidic acid into diacylglycerol. Last, the enzyme diacylglycerol O-acyltransferase synthesizes triacylglycerol from diacylglycerol and a fatty acyl-CoA.

Reactions
1. NADH + Dihydroxyacetone phosphate + Hydrogen Ion => NAD + Glycerol 3-phosphate; catalyst: Glycerol-3-phosphate dehydrogenase [NAD(+)], cytoplasmic (Gpd1)
2. Oleoyl-CoA + Glycerol 3-phosphate => Coenzyme A + LPA(18:1(9Z)/0:0); catalyst: Glycerol-3-phosphate acyltransferase 1, mitochondrial (Gpam)
3. Transport: LPA(18:1(9Z)/0:0) [Mitochondrial Outer Membrane] => LPA(18:1(9Z)/0:0) [Endoplasmic Reticulum Membrane]
4. LPA(18:1(9Z)/0:0) + Oleoyl-CoA => Coenzyme A + PA(18:1(9Z)/18:1(9Z)); catalyst: 1-acyl-sn-glycerol-3-phosphate acyltransferase beta (Agpat2)
5. Water + PA(18:1(9Z)/18:1(9Z)) => DG(18:1(9Z)/18:1(9Z)/0:0) + Phosphate; catalyst: Phosphatidate phosphatase LPIN1 (Lpin1)
6. DG(18:1(9Z)/18:1(9Z)/0:0) + Eicosadienoyl-CoA => Coenzyme A + TG(18:1(9Z)/18:1(9Z)/20:2(11Z,14Z))[iso3]; catalyst: Diacylglycerol O-acyltransferase 1 (Dgat1)

Linked pathways
Glycolysis via Dihydroxyacetone phosphate

Proteins
Diacylglycerol O-acyltransferase 1 (Dgat1, Q9Z2A7); Glycerol-3-phosphate acyltransferase 1, mitochondrial (Gpam, Q61586); Phosphatidate phosphatase LPIN1 (Lpin1, Q91ZP3); 1-acyl-sn-glycerol-3-phosphate acyltransferase beta (Agpat2, Q8K3K7); Glycerol-3-phosphate dehydrogenase [NAD(+)], cytoplasmic (Gpd1, P13707)

Metabolites
Coenzyme A; DG(18:1(9Z)/18:1(9Z)/0:0); Dihydroxyacetone phosphate; Eicosadienoyl-CoA; Glycerol 3-phosphate; Hydrogen Ion; LPA(18:1(9Z)/0:0); NAD; NADH; Oleoyl-CoA; PA(18:1(9Z)/18:1(9Z)); Phosphate; TG(18:1(9Z)/18:1(9Z)/20:2(11Z,14Z))[iso3]; Water